AGORA2 Helicobacter pylori CPY6271: Beta-alanine metabolism
Organism: Helicobacter pylori CPY6271
3 reactions and 4 genes.
Reactions are grouped by the subsystem they have in other AGORA2 strains.

1. Aminobutyraldehyde Dehydrogenase (ABUTD), EC 1.2.1.-, 1.2.1.19, 1.2.1.3
   4-Aminobutanal + H2O + NAD+ => 4-Aminobutanoate + 2 H+ + NADH  (cytoplasm)
   Genes: AYS67_RS04830 or WP_000860924.1

2. Aspartate 1-Decarboxylase (ASP1DC), EC 4.1.1.11, 4.1.1.15
   L-aspartate + H+ => beta-alanine + CO2  (cytoplasm)
   Genes: 992020.3.1184.peg

3. beta-Alanyl-N(pai)-methyl-L-histidine hydrolase (BAMHH)
   Anserine + H2O <=> 3-Methylhistidine + beta-alanine  (cytoplasm)
   Genes: AYS67_RS02235

Genes: AYS67_RS04830, WP_000860924.1, 992020.3.1184.peg, AYS67_RS02235